phosphate acquisition in an organism or community that the file does not name
Subsystem of output (mishakula-group/BioEMMA_article), a genome-scale metabolic model of an organism or community that the file does not name. It holds 5 reactions and 6 genes.

- H2O + NADP -> Phosphate + NAD in the cytosol. NADP+ 2'-phosphohydrolase (EC 3.1.3.2), encoded by GJPNBCKF_00222 or GJPNBCKF_00422 or GJPNBCKF_00796 or GJPNBCKF_01745 or GJPNBCKF_03604. KEGG R00118; MetaNetX MNXR101798.
- H2O + FMN -> Phosphate + Riboflavin in the cytosol. Riboflavin-5-phosphate phosphohydrolase (acid optimum) (EC 3.1.3.2), encoded by GJPNBCKF_00222 or GJPNBCKF_00422 or GJPNBCKF_00796 or GJPNBCKF_01745 or GJPNBCKF_03604. KEGG R00548; MetaNetX MNXR95393.
- H2O + Glycerone-phosphate -> Phosphate + Glycerone in the cytosol. Glycerone phosphate phosphohydrolase (alkaline optimum) (EC 3.1.3.1), encoded by GJPNBCKF_00222 or GJPNBCKF_00422 or GJPNBCKF_00796 or GJPNBCKF_01745 or GJPNBCKF_02455 or GJPNBCKF_03604. KEGG R01010; MetaNetX MNXR95764.
- H2O + Thiamine phosphate -> Phosphate + Thiamin in the cytosol. thiamin monophosphate phosphohydrolase (EC 3.1.3.1), encoded by GJPNBCKF_00222 or GJPNBCKF_00422 or GJPNBCKF_00796 or GJPNBCKF_01745 or GJPNBCKF_02455 or GJPNBCKF_03604. KEGG R02135; MetaNetX MNXR104823.
- H2O + 4-Nitrophenyl phosphate -> Phosphate + PNP in the cytosol. 4-Nitrophenyl phosphate phosphohydrolase (EC 3.1.3.1), encoded by GJPNBCKF_00222 or GJPNBCKF_00422 or GJPNBCKF_00796 or GJPNBCKF_01745 or GJPNBCKF_02455 or GJPNBCKF_03604. KEGG R03024; MetaNetX MNXR107896.

Genes: GJPNBCKF_00222, GJPNBCKF_00422, GJPNBCKF_00796, GJPNBCKF_01745, GJPNBCKF_03604, GJPNBCKF_02455